A KEGG organism pathway
Organism: Leptospira interrogans serovar Linhai (Prokaryotes > Bacteria > Spirochaetota > Leptospira)
The steps and any description are KEGG's general ones. This genome's genes are matched to them by orthology.

Interactions and regulation (reference wiring, genes placed by orthology):
  cheA1/cheA2 activates cheY group (cheY, LIL_11170 [cheY], LIL_12078 [cheY], LIL_13432 [cheY]) and cheB1/cheB2/cheB3 by phosphorylation.
  cheB1/cheB2/cheB3 activates and inhibits tar4 group (tar4, tar5, tar2, tar6, tar3, tar7, tar8, tar10, tar11, tar9) and tar1 by demethylation.
  tar1 activates the complex of cheW1/cheW2/cheW3 + cheA1/cheA2.
  tar4 group activates the complex of cheW1/cheW2/cheW3 + cheA1/cheA2.
  cheY group acts indirectly on the complex of fliN1/fliN2 + fliM + fliG2/fliG1/fliG3.
  The complex of fliN1/fliN2 + fliM + fliG2/fliG1/fliG3 acts indirectly on the complex of motA1/motA2 + motB1 group (motB1, motB2, motB3, motB4).
  cheD/cheD2 activates tar4 group and tar1.
  cheR2/cheR1 activates and inhibits tar4 group and tar1 by methylation.
  LIL_11610 [cheX] inhibits cheY group by dephosphorylation.
  fliN1/fliN2 inhibits cheY group by dephosphorylation.

Genes:
  tar4 (LIL_11121): methyl-accepting chemotaxis protein [K03406]
  tar5 (LIL_11139): methyl-accepting chemotaxis protein [K03406]
  tar2 (LIL_10464): methyl-accepting chemotaxis protein [K03406]
  tar6 (LIL_11342): methyl-accepting chemotaxis protein [K03406]
  tar3 (LIL_10697): methyl-accepting chemotaxis protein [K03406]
  tar7 (LIL_11527): methyl-accepting chemotaxis protein [K03406]
  tar8 (LIL_11644): methyl-accepting chemotaxis protein [K03406]
  tar10 (LIL_13015): methyl-accepting chemotaxis protein [K03406]
  tar11 (LIL_13016): methyl-accepting chemotaxis protein [K03406]
  tar9 (LIL_11810): methyl-accepting chemotaxis protein [K03406]
  tar1 (LIL_10045): methyl-accepting chemotaxis protein [K03776]
  cheA1 (LIL_11168): chemotaxis protein histidine kinase CheA [K03407; EC 2.7.13.3]
  cheA2 (LIL_11645): chemotaxis protein histidine kinase CheA [K03407; EC 2.7.13.3]
  cheW1 (LIL_11167): chemotaxis protein CheW [K03408]
  cheW2 (LIL_11643): chemotaxis protein CheW [K03408]
  cheW3 (LIL_12368): chemotaxis protein CheW [K03408]
  LIL_11170: two-component response regulator receiver protein [K03413]
  LIL_12078: two-component response regulator receiver protein [K03413]
  cheY (LIL_11647): chemotaxis response regulator CheY [K03413]
  LIL_13432: receiver protein of a two-component response regulator [K03413]
  LIL_11610: MCP methylation inhibitor [K03409]
  cheB1 (LIL_11169): chemotaxis-specific methylesterase CheB [K03412; EC 3.1.1.61, 3.5.1.44]
  cheB2 (LIL_11641): chemotaxis-specific methylesterase CheB [K03412; EC 3.1.1.61, 3.5.1.44]
  cheB3 (LIL_12192): chemotaxis-specific methylesterase CheB [K03412; EC 3.1.1.61, 3.5.1.44]
  cheD (LIL_11642): chemotaxis protein CheD [K03411; EC 3.5.1.44]
  cheD2 (LIL_20112): chemotaxis protein [K03411; EC 3.5.1.44]
  cheR2 (LIL_12193): methylase of chemotaxis methyl-accepting protein [K00575; EC 2.1.1.80]
  cheR1 (LIL_11994): methylase of chemotaxis methyl-accepting protein [K00575; EC 2.1.1.80]
  fliG2 (LIL_11513): flagellar switch complex protein [K02410]
  fliG1 (LIL_10024): flagellar switch complex protein [K02410]
  fliG3 (LIL_12023): flagellar switch complex protein [K02410]
  fliM (LIL_11959): flagellar motor switch protein FliM [K02416]
  fliN1 (LIL_11490): endoflagellar motor switch protein [K02417]
  fliN2 (LIL_11969): endoflagellar motor switch protein [K02417]
  motA1 (LIL_10632): endoflagellar motor protein A [K02556]
  motA2 (LIL_13027): endoflagellar motor protein A [K02556]
  motB1 (LIL_10633): endoflagellar motor protein [K02557]
  motB2 (LIL_11836): endoflagellar motor protein [K02557]
  motB3 (LIL_13167): endoflagellar motor protein [K02557]
  motB4 (LIL_13442): endoflagellar motor protein [K02557]

Name of this pathway: Bacterial chemotaxis - Leptospira interrogans serovar Linhai
KEGG pathway lis02030
Class: Cellular Processes > Cell motility
